Cardiolipin Biosynthesis CL(16:0/18:1(9Z)/18:0/20:5(5Z,8Z,11Z,14Z,17Z)) (SMP0280561)

Organism: Mus musculus
Category: Metabolite Pathway / Metabolic

Summary:
Cardiolipin (CL) is an important component of the inner mitochondrial membrane where it constitutes about 20% of the total lipid composition. It is essential for the optimal function of numerous enzymes that are involved in mitochondrial energy metabolism (Wikipedia). Cardiolipin biosynthesis occurs mainly in the mitochondria, but there also exists an alternative synthesis route for CDP-diacylglycerol that takes place in the endoplasmic reticulum. This second route may supplement this pathway. All membrane-localized enzymes are coloured dark green in the image. First, dihydroxyacetone phosphate (or glycerone phosphate) from glycolysis is used by the cytosolic enzyme glycerol-3-phosphate dehydrogenase [NAD(+)] to synthesize sn-glycerol 3-phosphate. Second, the mitochondrial outer membrane enzyme glycerol-3-phosphate acyltransferase esterifies an acyl-group to the sn-1 position of sn-glycerol 3-phosphate to form 1-acyl-sn-glycerol 3-phosphate (lysophosphatidic acid or LPA). Third, the enzyme 1-acyl-sn-glycerol-3-phosphate acyltransferase converts LPA into phosphatidic acid (PA or 1,2-diacyl-sn-glycerol 3-phosphate) by esterifying an acyl-group to the sn-2 position of the glycerol backbone. PA is then transferred to the inner mitochondrial membrane to continue cardiolipin synthesis. Fourth, magnesium-dependent phosphatidate cytidylyltransferase catalyzes the conversion of PA into CDP-diacylglycerol. Fifth, CDP-diacylglycerol--glycerol-3-phosphate 3-phosphatidyltransferase synthesizes phosphatidylglycerophosphate (PGP). Sixth, phosphatidylglycerophosphatase and protein-tyrosine phosphatase dephosphorylates PGP to form phosphatidylglycerol (PG). Last, cardiolipin synthase catalyzes the synthesis of cardiolipin by transferring a phosphatidyl group from a second CDP-diacylglycerol to PG. It requires a divalent metal cation cofactor.

Reactions among these elements:
1. Dihydroxyacetone phosphate + NADH => Glycerol 3-phosphate + NAD; catalysed by Glycerol-3-phosphate dehydrogenase [NAD(+)], cytoplasmic (Gpd1)
2. LysoPA(16:0/0:0) + Oleoyl-CoA => PA(16:0/18:1(9Z)) + Coenzyme A; catalysed by 1-Acyl-sn-glycerol-3-phosphate acyltransferase epsilon (Agpat5)
3. Cytidine triphosphate + PA(16:0/18:1(9Z)) => Pyrophosphate + CDP-DG(16:0/18:1(9Z)); catalysed by Phosphatidate cytidylyltransferase 2 (Cds2)
4. CDP-DG(16:0/18:1(9Z)) + Glycerol 3-phosphate => PGP(16:0/18:1(9Z)) + Cytidine monophosphate; catalysed by CDP-diacylglycerol--glycerol-3-phosphate 3-phosphatidyltransferase, mitochondrial (Pgs1)

Proteins:
Glycerol-3-phosphate dehydrogenase [NAD(+)], cytoplasmic (Gpd1, P13707); Glycerol-3-phosphate dehydrogenase [NAD(+)], cytoplasmic (Gpd1, Q5DTS5); 1-Acyl-sn-glycerol-3-phosphate acyltransferase epsilon (Agpat5, Q9D1E8); 1-acyl-sn-glycerol-3-phosphate acyltransferase epsilon (Agpat5, Q8CGN6); Phosphatidate cytidylyltransferase 2 (Cds2, Q99L43); Phosphatidate cytidylyltransferase 2 (Cds2, Q6NSU1); CDP-diacylglycerol--glycerol-3-phosphate 3-phosphatidyltransferase, mitochondrial (Pgs1, Q8BHF7); CDP-diacylglycerol--glycerol-3-phosphate 3-phosphatidyltransferase, mitochondrial (Pgs1, Q8R4R7); Phosphatidylglycerophosphatase and protein-tyrosine phosphatase 1 (Ptpmt1, Q66GT5); Phosphatidylglycerophosphatase and protein-tyrosine phosphatase 1 (Ptpmt1, Q9D622); Glycerol-3-phosphate acyltransferase; Cardiolipin synthase

Genes in the diagram:
Gpam, Crls1

Metabolites:
CDP-DG(16:0/18:1(9Z)); CDP-DG(18:0/20:5(5Z,8Z,11Z,14Z,17Z)); Coenzyme A; Cytidine monophosphate; Cytidine triphosphate; Dihydroxyacetone phosphate; Glycerol 3-phosphate; Hydrogen Ion; LysoPA(16:0/0:0); NAD; NADH; Oleoyl-CoA; PA(16:0/18:1(9Z)); PG(16:0/16:0); PGP(16:0/18:1(9Z)); Phosphate; Pyrophosphate; Water

References:
PMID 3027100, PMID 3755721, PMID 3015943, PMID 1721057, PMID 16682971, PMID 16141072